One subsystem of iJN678_acetate_mutant (SBGlab/PROMICON), a genome-scale metabolic model of an organism or community that the file does not name: 5 reactions and 5 genes.
The model file names no subsystems; reactions are grouped by the subsystem or pathway that their identifiers have in BiGG, VMH, KEGG or MetaCyc, so a group may be only a fragment of its pathway.

1. UDP-N-acetylglucosamine acyltransferase, EC 2.3.1.129
   (R)-3-Hydroxytetradecanoyl-[acyl-carrier protein] + UDP-N-acetyl-D-glucosamine <-> Acyl carrier protein + UDP-3-O-(3-hydroxytetradecanoyl)-N-acetylglucosamine  (cytosol)
   Genes: SGL_RS14465

2. UDP-3-O-acetylglucosamine deacetylase, EC 3.5.1.108
   H2O + UDP-3-O-(3-hydroxytetradecanoyl)-N-acetylglucosamine -> Acetate + UDP-3-O-(3-hydroxytetradecanoyl)-D-glucosamine  (cytosol)
   Genes: SGL_RS04100

3. UDP-3-O-(3-hydroxymyristoyl)glucosamine acyltransferase, EC 2.3.1.191
   (R)-3-Hydroxytetradecanoyl-[acyl-carrier protein] + UDP-3-O-(3-hydroxytetradecanoyl)-D-glucosamine -> H+ + Acyl carrier protein + UDP-2,3-bis(3-hydroxytetradecanoyl)glucosamine  (cytosol)
   Genes: SGL_RS13060

4. Lipid A disaccaride synthase, EC 2.4.1.182
   2,3-Bis(3-hydroxytetradecanoyl)-beta-D-glucosaminyl 1-phosphate + UDP-2,3-bis(3-hydroxytetradecanoyl)glucosamine -> H+ + UDP + Lipid A Disaccharide  (cytosol)
   Genes: SGL_RS13445 and SGL_RS11120

5. UDP-sugar hydrolase, EC 3.6.1.54
   H2O + UDP-2,3-bis(3-hydroxytetradecanoyl)glucosamine -> 2 H+ + UMP + 2,3-Bis(3-hydroxytetradecanoyl)-beta-D-glucosaminyl 1-phosphate  (cytosol)

Genes: SGL_RS13445, SGL_RS11120, SGL_RS13060, SGL_RS14465, SGL_RS04100

Subsystem: Lipopolysaccharide Biosynthesis / Recycling